Path2Models BMID000000141275: Lipoic acid metabolism
Organism: Mycoplasma penetrans (strain HF-2)
2 reactions and 2 genes.
The model assigns no subsystems; reactions are grouped by the KEGG pathway of their KEGG reaction, so a group may be only a fragment of its pathway. Arrows are two-way because the pipeline did not curate directions.

1. R07771 (MNXR60509_i), EC 2.7.7.63
   AMP + a [lipoyl-carrier protein] N6-lipoyl-L-lysine <=> lipoyl-AMP(1-) + apoprotein  (intracellular)
   Genes: MYPE8650
   KEGG R07771

2. ATP:lipoate adenylyltransferase (MNXR8719_i), EC 2.7.7.63
   H(+) + lipoate + ATP <=> diphosphate(3-) + lipoyl-AMP(1-)  (intracellular)
   Genes: MYPE8650 or MetaCyc_GJBP_896_MONOMER
   KEGG R07770